Pathway: Sulfur cycle - Kolteria novifilia
KEGG pathway knv01320
Organism: Kolteria novifilia (Prokaryotes > Bacteria > Planctomycetota > Kolteria)
Genes are placed on KEGG's reference pathway by orthology. The organism may not use every step.
Only part of this genome's gene assignments is listed here.
Class: Pathway map

## Assimilatory sulfate reduction, sulfate => H2S (module M00176, complete in this genome)
1) Sulfate => Adenylyl sulfate. ATP + Sulfate <=> Diphosphate + Adenylyl sulfate (R00529, EC 2.7.7.4). Catalysed by sulfate adenylyltransferase: sat (Pan216_36120).
2) Adenylyl sulfate => 3'-Phosphoadenylyl sulfate. ATP + Adenylyl sulfate <=> ADP + 3'-Phosphoadenylyl sulfate (R00509, EC 2.7.1.25). Catalysed by adenylylsulfate kinase: cysC (Pan216_16940).
3) 3'-Phosphoadenylyl sulfate => Sulfite. Thioredoxin + 3'-Phosphoadenylyl sulfate <=> Thioredoxin disulfide + Sulfite + Adenosine 3',5'-bisphosphate (R02021, EC 1.8.4.8). Catalysed by phosphoadenosine phosphosulfate reductase: cysH (Pan216_34520).
4) Sulfite => Hydrogen sulfide. Hydrogen sulfide + 3 NADP+ + 3 H2O <=> Sulfite + 3 NADPH + 3 H+ (R00858, EC 1.8.1.2). Catalysed by sulfite reductase (NADPH) flavoprotein alpha-component: cysJ (Pan216_13440). Alternatively: Hydrogen sulfide + 6 Oxidized ferredoxin + 3 H2O <=> Sulfite + 6 Reduced ferredoxin + 6 H+ (R00859, EC 1.8.7.1). Catalysed by sulfite reductase (ferredoxin): cysI (Pan216_52850).

## Further reactions
- Hydrogen sulfide => L-Cysteine. O-Acetyl-L-serine + Hydrogen sulfide <=> L-Cysteine + Acetate (R00897, EC 2.5.1.47). Catalysed by cysteine synthase: sbnA (Pan216_15430), cysK1 (Pan216_18050), cysK (Pan216_40340).

## Modules complete in this genome
- Cysteine biosynthesis, serine => cysteine (M00021)
- Assimilatory sulfate reduction, sulfate => H2S (M00176)
